Valine, leucine and isoleucine biosynthesis in Actinoplanes friuliensis DSM 7358
Subsystem of KBase model GCF_000494755.1, a genome-scale metabolic model of Actinoplanes friuliensis DSM 7358. It holds 10 reactions and 9 genes.
The model file names no subsystems; reactions are grouped by the subsystem or pathway that their identifiers have in BiGG, VMH, KEGG or MetaCyc, so a group may be only a fragment of its pathway.

1. (S)-2-Aceto-2-hydroxybutanoate:NADP+ oxidoreductase (isomerizing) (rxn03436_c0), EC 1.1.1.86, 5.4.99.3
   2-Aceto-2-hydroxybutanoate ⇌ (R)-3-Hydroxy-3-methyl-2-oxopentanoate  (cytosol)
   Genes: AFR_RS37070
   KEGG R05069

2. (R)-2,3-Dihydroxy-3-methylpentanoate:NADP+ oxidoreductase (isomerizing) (rxn03435_c0), EC 1.1.1.86
   NADP + 2,3-Dihydroxy-3-methylvalerate ⇌ NADPH + H+ + (R)-3-Hydroxy-3-methyl-2-oxopentanoate  (cytosol)
   Genes: AFR_RS37070
   KEGG R05068

3. L-Valine:pyruvate aminotransferase (rxn00904_c0), EC 2.6.1.66
   Pyruvate + L-Valine ⇌ L-Alanine + 3-Methyl-2-oxobutanoate  (cytosol)
   Genes: AFR_RS42615
   KEGG R01215

4. acetyl-CoA:3-methyl-2-oxobutanoate C-acetyltransferase (thioester-hydrolysing, carboxymethyl-forming) (rxn00902_c0), EC 2.3.3.13, 4.1.3.12
   H2O + Acetyl-CoA + 3-Methyl-2-oxobutanoate → CoA + H+ + 2-Isopropylmalate  (cytosol)
   Genes: AFR_RS41965
   KEGG R01213

5. 2-Isopropylmalate hydro-lyase (rxn02789_c0), EC 4.2.1.33
   2-Isopropylmalate ⇌ H2O + 2-Isopropylmaleate  (cytosol)
   Genes: AFR_RS36865 or AFR_RS36870 or (AFR_RS36870 and AFR_RS36865)
   KEGG R03968

6. 3-Isopropylmalate hydro-lyase (rxn02811_c0), EC 4.2.1.33
   3-Isopropylmalate ⇌ H2O + 2-Isopropylmaleate  (cytosol)
   Genes: AFR_RS36865 or AFR_RS36870 or (AFR_RS36870 and AFR_RS36865)
   KEGG R04001

7. 3-Isopropylmalate:NAD+ oxidoreductase (rxn03062_c0), EC 1.1.1.85
   NAD + 3-Isopropylmalate ⇌ NADH + H+ + 2-isopropyl-3-oxosuccinate  (cytosol)
   Genes: AFR_RS37045
   KEGG R04426

8. L-Isoleucine:NAD+ oxidoreductase(deaminating) (rxn01573_c0), EC 1.4.1.9
   H2O + NAD + L-Isoleucine ⇌ NADH + NH3 + H+ + 3MOP  (cytosol)
   Genes: AFR_RS00780 and AFR_RS16205
   KEGG R02196

9. (R)-2,3-Dihydroxy-3-methylpentanoate hydro-lyase (rxn03437_c0), EC 4.2.1.9
   2,3-Dihydroxy-3-methylvalerate → H2O + 3MOP  (cytosol)
   Genes: AFR_RS37090
   KEGG R05070

10. (R)-2,3-Dihydroxy-3-methylbutanoate:NADP+ oxidoreductase (isomerizing) (rxn03068_c0), EC 1.1.1.86
   NADP + 2,3-Dihydroxy-isovalerate ⇌ NADPH + H+ + 2-Oxo-3-hydroxyisovalerate  (cytosol)
   Genes: AFR_RS37070
   KEGG R04440